Pathway: Sphingolipid metabolism - Actinomyces sp. oral taxon 414
KEGG pathway acq00600
Organism: Actinomyces sp. oral taxon 414 (Prokaryotes > Bacteria > Actinomycetota > Actinomyces)
Genes are placed on KEGG's reference pathway by orthology. The organism may not use every step.
Class: Metabolism > Lipid metabolism

[Reactions]
* Digalactosylceramide => Galactosylceramide. Digalactosylceramide + H2O <=> Galactosylceramide + D-Galactose (R04019, EC 3.2.1.22). Catalysed by alpha-galactosidase: AM609_04370.
* Glucosylceramide => N-Acylsphingosine. Glucosylceramide + H2O <=> D-Glucose + N-Acylsphingosine (R01498, EC 3.2.1.45). Catalysed by glucosylceramidase: AM609_14405.
* Lactosylceramide => Glucosylceramide. Lactosylceramide + H2O <=> Glucosylceramide + D-Galactose (R03355, EC 3.2.1.23). Catalysed by beta-galactosidase: AM609_13255.
* alpha-D-Galactosyl-(1->4)-beta-D-galactosyl-(1->4)-beta-D-glucosyl-(1<->1)-ceramide => Lactosylceramide. alpha-D-Galactosyl-(1->4)-beta-D-galactosyl-(1->4)-beta-D-glucosyl-(1<->1)-ceramide + H2O <=> D-Galactose + Lactosylceramide (R03618, EC 3.2.1.22). Catalysed by alpha-galactosidase: AM609_04370.
* D-Glucosylsphingosine => Sphingosine. D-Glucosylsphingosine + H2O <=> D-Glucose + Sphingosine (R13178, EC 3.2.1.45). Catalysed by glucosylceramidase: AM609_14405.
